One subsystem of AGORA2 Streptococcus agalactiae 2603V R, a genome-scale metabolic model of Streptococcus agalactiae 2603V R, version 2.01: 465 reactions and 128 genes (part 1 of 3).

- 1-hydroxy S-ibuprofen-glucuronide [extracellular space] + H+ [extracellular space] → 1-hydroxy S-ibuprofen-glucuronide [cytosol] + H+ [cytosol]. Glucuronate transport in via proton symport (in),1-hydroxy S-ibuprofen-glucuronide, no gene assigned.
- 1-hydroxy S-ibuprofen [cytosol] → 1-hydroxy S-ibuprofen [extracellular space]. beta-glucuronidase reaction product export,1-hydroxy S-ibuprofen, no gene assigned.
- 1-OH-midazolam-glucuronide [extracellular space] + H+ [extracellular space] → 1-OH-midazolam-glucuronide [cytosol] + H+ [cytosol]. Glucuronate transport in via proton symport 1-OH-midazolam-glucuronide, no gene assigned.
- 1-OH-midazolam [cytosol] → 1-OH-midazolam [extracellular space]. beta-glucuronidase reaction product export 1-OH-midazolam, no gene assigned.
- 2-hydroxy-atorvastatin-acyl-glucuronide [extracellular space] + H+ [extracellular space] → 2-hydroxy-atorvastatin-acyl-glucuronide [cytosol] + H+ [cytosol]. Glucuronate transport in via proton symport 2-hydroxy-atorvastatin-acyl-glucuronide, no gene assigned.
- 2-hydroxy-atorvastatin-acid / ortho-hydroxy-atorvastatin acid [cytosol] → 2-hydroxy-atorvastatin-acid / ortho-hydroxy-atorvastatin acid [extracellular space]. beta-glucuronidase reaction product export 2-hydroxy-atorvastatin-acid / ortho-hydroxy-atorvastatin acid, no gene assigned.
- 2-hydroxy-atorvastatin-lactone-glucuronide [extracellular space] + H+ [extracellular space] → 2-hydroxy-atorvastatin-lactone-glucuronide [cytosol] + H+ [cytosol]. Glucuronate transport in via proton symport 2-hydroxy-atorvastatin-lactone-glucuronide, no gene assigned.
- 2-hydroxy-atorvastatin-lactone / ortho-hydroxy-atorvastatin lactone [cytosol] → 2-hydroxy-atorvastatin-lactone / ortho-hydroxy-atorvastatin lactone [extracellular space]. beta-glucuronidase reaction product export 2-hydroxy-atorvastatin-lactone / ortho-hydroxy-atorvastatin lactone, no gene assigned.
- 2-hydroxy S-ibuprofen-glucuronide [extracellular space] + H+ [extracellular space] → 2-hydroxy S-ibuprofen-glucuronide [cytosol] + H+ [cytosol]. Glucuronate transport in via proton symport (in),2-hydroxy S-ibuprofen-glucuronide, no gene assigned.
- 2-hydroxy-S-ibuprofen [cytosol] → 2-hydroxy-S-ibuprofen [extracellular space]. beta-glucuronidase reaction product export,2-hydroxy-S-ibuprofen, no gene assigned.
- 2-Hydroxy Carbamazepine Glucuronide [extracellular space] + H+ [extracellular space] → 2-Hydroxy Carbamazepine Glucuronide [cytosol] + H+ [cytosol]. Glucuronate transport in via proton symport 2-Hydroxy Carbamazepine Glucuronide, no gene assigned.
- 2-Hydroxycarbamazepine [cytosol] → 2-Hydroxycarbamazepine [extracellular space]. beta-glucuronidase reaction product export 2-Hydroxycarbamazepine, no gene assigned.
- 2-Hydroxymetronidazole Glucuronide [extracellular space] + H+ [extracellular space] → 2-Hydroxymetronidazole Glucuronide [cytosol] + H+ [cytosol]. Glucuronate transport in via proton symport 2-Hydroxymetronidazole Glucuronide, no gene assigned.
- 2-Hydroxymetronidazole [cytosol] → 2-Hydroxymetronidazole [extracellular space]. beta-glucuronidase reaction product export 2-Hydroxymetronidazole, no gene assigned.
- 3-hydroxy S-ibuprofen-glucuronide [extracellular space] + H+ [extracellular space] → 3-hydroxy S-ibuprofen-glucuronide [cytosol] + H+ [cytosol]. Glucuronate transport in via proton symport (in),3-hydroxy S-ibuprofen-glucuronide, no gene assigned.
- 3-hydroxy S-ibuprofen [cytosol] → 3-hydroxy S-ibuprofen [extracellular space]. beta-glucuronidase reaction product export,3-hydroxy S-ibuprofen, no gene assigned.
- 3-methoxy-acetaminophen [cytosol] → 3-methoxy-acetaminophen [extracellular space]. beta-glucuronidase reaction product export 3-methoxy-acetaminophen, no gene assigned.
- 3-Hydroxy Carbamazepine Glucuronide [extracellular space] + H+ [extracellular space] → 3-Hydroxy Carbamazepine Glucuronide [cytosol] + H+ [cytosol]. Glucuronate transport in via proton symport 3-Hydroxy Carbamazepine Glucuronide, no gene assigned.
- 3-Hydroxycarbamazepine [cytosol] → 3-Hydroxycarbamazepine [extracellular space]. beta-glucuronidase reaction product export 3-Hydroxycarbamazepine, no gene assigned.
- 3-Hydroxydesloratadine Glucuronide [extracellular space] + H+ [extracellular space] → 3-Hydroxydesloratadine Glucuronide [cytosol] + H+ [cytosol]. Glucuronate transport in via proton symport 3-Hydroxydesloratadine Glucuronide, no gene assigned.
- 3-Hydroxydesloratadine [cytosol] → 3-Hydroxydesloratadine [extracellular space]. beta-glucuronidase reaction product export 3-Hydroxydesloratadine, no gene assigned.
- 3-Hydroxy N-Desethylamiodarone Glucuronide (3-Hydroxy_MDEA_Glc) (M15) [extracellular space] + H+ [extracellular space] → 3-Hydroxy N-Desethylamiodarone Glucuronide (3-Hydroxy_MDEA_Glc) (M15) [cytosol] + H+ [cytosol]. Glucuronate transport in via proton symport 3-Hydroxy N-Desethylamiodarone Glucuronide (3-Hydroxy_MDEA_Glc) (M15), no gene assigned.
- 3-Hydroxy N-Desethylamiodarone (3-Hydroxy_MDEA) (M8) [cytosol] → 3-Hydroxy N-Desethylamiodarone (3-Hydroxy_MDEA) (M8) [extracellular space]. beta-glucuronidase reaction product export 3-Hydroxy N-Desethylamiodarone (3-Hydroxy_MDEA) (M8), no gene assigned.
- 3-Hydroxymorphinan O-Glucuronide [extracellular space] + H+ [extracellular space] → 3-Hydroxymorphinan O-Glucuronide [cytosol] + H+ [cytosol]. Glucuronate transport in via proton symport 3-Hydroxymorphinan O-Glucuronide, no gene assigned.
- 3-Hydroxymorphinan [cytosol] → 3-Hydroxymorphinan [extracellular space]. beta-glucuronidase reaction product export 3-Hydroxymorphinan, no gene assigned.
- 4-Dehydroxytempol 1-O-Glucuronide [extracellular space] + H+ [extracellular space] → 4-Dehydroxytempol 1-O-Glucuronide [cytosol] + H+ [cytosol]. Glucuronate transport in via proton symport 4-Dehydroxytempol 1-O-Glucuronide, no gene assigned.
- 4-Dehydroxytempol [cytosol] → 4-Dehydroxytempol [extracellular space]. beta-glucuronidase reaction product export 4-Dehydroxytempol, no gene assigned.
- 4-OH-midazolam-glucuronide [extracellular space] + H+ [extracellular space] → 4-OH-midazolam-glucuronide [cytosol] + H+ [cytosol]. Glucuronate transport in via proton symport 4-OH-midazolam-glucuronide, no gene assigned.
- 4-OH-midazolam [cytosol] → 4-OH-midazolam [extracellular space]. beta-glucuronidase reaction product export 4-OH-midazolam, no gene assigned.
- 4-Hydroxydiclofenac Glucuronide [extracellular space] + H+ [extracellular space] → 4-Hydroxydiclofenac Glucuronide [cytosol] + H+ [cytosol]. Glucuronate transport in via proton symport 4-Hydroxydiclofenac Glucuronide, no gene assigned.
- 4-Hydroxydiclofenac [cytosol] → 4-Hydroxydiclofenac [extracellular space]. beta-glucuronidase reaction product export 4-Hydroxydiclofenac, no gene assigned.
- 4-Hydroxybenzyl Ketoprofen Glucuronide [extracellular space] + H+ [extracellular space] → 4-Hydroxybenzyl Ketoprofen Glucuronide [cytosol] + H+ [cytosol]. Glucuronate transport in via proton symport 4-Hydroxybenzyl Ketoprofen Glucuronide, no gene assigned.
- 4-Hydroxybenzyl Ketoprofen [cytosol] → 4-Hydroxybenzyl Ketoprofen [extracellular space]. beta-glucuronidase reaction product export 4-Hydroxybenzyl Ketoprofen, no gene assigned.
- 4-Hydroxy Levamisole Glucuronide [extracellular space] + H+ [extracellular space] → 4-Hydroxy Levamisole Glucuronide [cytosol] + H+ [cytosol]. Glucuronate transport in via proton symport 4-Hydroxy Levamisole Glucuronide, no gene assigned.
- 4-Hydroxy Levamisole (M1) [cytosol] → 4-Hydroxy Levamisole (M1) [extracellular space]. beta-glucuronidase reaction product export 4-Hydroxy Levamisole (M1), no gene assigned.
- 4-Hydroxymethamphetamine Glucuronide [extracellular space] + H+ [extracellular space] → 4-Hydroxymethamphetamine Glucuronide [cytosol] + H+ [cytosol]. Glucuronate transport in via proton symport 4-Hydroxymethamphetamine Glucuronide, no gene assigned.
- 4-Hydroxymethamphetamine [cytosol] → 4-Hydroxymethamphetamine [extracellular space]. beta-glucuronidase reaction product export 4-Hydroxymethamphetamine, no gene assigned.
- 4-Hydroxypropranolol Glucuronide [extracellular space] + H+ [extracellular space] → 4-Hydroxypropranolol Glucuronide [cytosol] + H+ [cytosol]. Glucuronate transport in via proton symport 4-Hydroxypropranolol Glucuronide, no gene assigned.
- 4-Hydroxypropanolol [cytosol] → 4-Hydroxypropanolol [extracellular space]. beta-glucuronidase reaction product export 4-Hydroxypropanolol, no gene assigned.
- 4-Hydroxy Triazolam Glucuronide [extracellular space] + H+ [extracellular space] → 4-Hydroxy Triazolam Glucuronide [cytosol] + H+ [cytosol]. Glucuronate transport in via proton symport 4-Hydroxy Triazolam Glucuronide, no gene assigned.
- 4-Hydroxytriazolam [cytosol] → 4-Hydroxytriazolam [extracellular space]. beta-glucuronidase reaction product export 4-Hydroxytriazolam, no gene assigned.
- 4-Hydroxyvoriconazole Glucuronide [extracellular space] + H+ [extracellular space] → 4-Hydroxyvoriconazole Glucuronide [cytosol] + H+ [cytosol]. Glucuronate transport in via proton symport 4-Hydroxyvoriconazole Glucuronide, no gene assigned.
- 4-Hydroxyvoriconazole [cytosol] → 4-Hydroxyvoriconazole [extracellular space]. beta-glucuronidase reaction product export 4-Hydroxyvoriconazole, no gene assigned.
- 5-hydroxy-fluvastatin-glucuronide [extracellular space] + H+ [extracellular space] → 5-hydroxy-fluvastatin-glucuronide [cytosol] + H+ [cytosol]. Glucuronate transport in via proton symport 5-hydroxy-fluvastatin-glucuronide, no gene assigned.
- 5-hydroxy-fluvastatin [cytosol] → 5-hydroxy-fluvastatin [extracellular space]. beta-glucuronidase reaction product export 5-hydroxy-fluvastatin, no gene assigned.
- 5-Hydroxy-Sulfapyridine-O-Glucuronide [extracellular space] + H+ [extracellular space] → 5-Hydroxy-Sulfapyridine-O-Glucuronide [cytosol] + H+ [cytosol]. Glucuronate transport in via proton symport 5-Hydroxy-Sulfapyridine-O-Glucuronide, no gene assigned.
- 5-Hydroxy-Sulfapyridine [cytosol] → 5-Hydroxy-Sulfapyridine [extracellular space]. beta-glucuronidase reaction product export 5-Hydroxy-Sulfapyridine, no gene assigned.
- 6-beta-OH-gliclazide-glucuronide [extracellular space] + H+ [extracellular space] → 6-beta-OH-gliclazide-glucuronide [cytosol] + H+ [cytosol]. Glucuronate transport in via proton symport 6-beta-OH-gliclazide-glucuronide, no gene assigned.
- 6-beta-OH-gliclazide [cytosol] → 6-beta-OH-gliclazide [extracellular space]. beta-glucuronidase reaction product export 6-beta-OH-gliclazide, no gene assigned.
- 6-hydroxy-fluvastatin-glucuronide [extracellular space] + H+ [extracellular space] → 6-hydroxy-fluvastatin-glucuronide [cytosol] + H+ [cytosol]. Glucuronate transport in via proton symport 6-hydroxy-fluvastatin-glucuronide, no gene assigned.
- 6-hydroxy-fluvastatin [cytosol] → 6-hydroxy-fluvastatin [extracellular space]. beta-glucuronidase reaction product export 6-hydroxy-fluvastatin, no gene assigned.
- 7-beta-OH-gliclazide-glucuronide [extracellular space] + H+ [extracellular space] → 7-beta-OH-gliclazide-glucuronide [cytosol] + H+ [cytosol]. Glucuronate transport in via proton symport (in),7-beta-OH-gliclazide-glucuronide, no gene assigned.
- 7-beta-OH-gliclazide [cytosol] → 7-beta-OH-gliclazide [extracellular space]. beta-glucuronidase reaction product export,7-beta-OH-gliclazide, no gene assigned.
- 7-hydroxy-Efavirenz Glucuronide [extracellular space] + H+ [extracellular space] → 7-hydroxy-Efavirenz Glucuronide [cytosol] + H+ [cytosol]. Glucuronate transport in via proton symport 7-hydroxy-Efavirenz Glucuronide, no gene assigned.
- 7-hydroxy-Efavirenz [cytosol] → 7-hydroxy-Efavirenz [extracellular space]. beta-glucuronidase reaction product export 7-hydroxy-Efavirenz, no gene assigned.
- 8,14-Dihydroxyefavirenz Glucuronide [extracellular space] + H+ [extracellular space] → 8,14-Dihydroxyefavirenz Glucuronide [cytosol] + H+ [cytosol]. Glucuronate transport in via proton symport 8 14-Dihydroxyefavirenz Glucuronide, no gene assigned.
- 8,14-Dihydroxyefavirenz [cytosol] → 8,14-Dihydroxyefavirenz [extracellular space]. beta-glucuronidase reaction product export 8 14-Dihydroxyefavirenz, no gene assigned.
- 8-hydroxy-Efavirenz Glucuronide [extracellular space] + H+ [extracellular space] → 8-hydroxy-Efavirenz Glucuronide [cytosol] + H+ [cytosol]. Glucuronate transport in via proton symport 8-hydroxy-Efavirenz Glucuronide, no gene assigned.
- 8-hydroxy-Efavirenz [cytosol] → 8-hydroxy-Efavirenz [extracellular space]. beta-glucuronidase reaction product export 8-hydroxy-Efavirenz, no gene assigned.
- Acetaldehyde [extracellular space] ⇌ Acetaldehyde [cytosol]. Acetaldehyde Reversible Transport, no gene assigned. MetaNetX MNXR95212.
- N-acetyl-D-glucosamine [extracellular space] + H+ [extracellular space] → N-acetyl-D-glucosamine [cytosol] + H+ [cytosol]. N-acetylglucosamine transport via proton symport irreversible, no gene assigned.
- N-acetyl-D-glucosamine [extracellular space] + Phosphoenolpyruvate [cytosol] → N-acetyl-D-glucosamine 6-phosphate(2-) [cytosol] + Pyruvate [cytosol]. N-Acetyl-D-glucosamine transport via PEP:Pyr PTS (EC 2.7.1.69), encoded by unknown genes and SAG0822. MetaNetX MNXR81468.
- Acetaminophen glucuronide [extracellular space] + H+ [extracellular space] → Acetaminophen glucuronide [cytosol] + H+ [cytosol]. Glucuronate transport in via proton symport Acetaminophen glucuronide, no gene assigned.
- Acetaminophen Glucuronide [extracellular space] + H+ [extracellular space] → Acetaminophen Glucuronide [cytosol] + H+ [cytosol]. Glucuronate transport in via proton symport Acetaminophen Glucuronide, no gene assigned.
- acetaminophen/ paracetamol [cytosol] → acetaminophen/ paracetamol [extracellular space]. beta-glucuronidase reaction product export Acetaminophen, no gene assigned.
- N-acetylneuraminate [extracellular space] + ATP [cytosol] + H2O [cytosol] → N-acetylneuraminate [cytosol] + ADP [cytosol] + H+ [cytosol] + phosphate [cytosol]. N-acetylneuraminic acid uptake via ABC transporter, no gene assigned.
- (R)-Acetoin [extracellular space] ⇌ (R)-Acetoin [cytosol]. R acetoin diffusion, no gene assigned.
- Acetyl 4-Aminobenzoylglycine Glucuronide [extracellular space] + H+ [extracellular space] → Acetyl 4-Aminobenzoylglycine Glucuronide [cytosol] + H+ [cytosol]. Glucuronate transport in via proton symport Acetyl 4-Aminobenzoylglycine Glucuronide, no gene assigned.
- Acetyl 4-Aminobenzoylglycine [cytosol] → Acetyl 4-Aminobenzoylglycine [extracellular space]. beta-glucuronidase reaction product export Acetyl 4-Aminobenzoylglycine, no gene assigned.
- Acetate [extracellular space] ⇌ Acetate [cytosol]. acetate transporter, no gene assigned.
- Adenosylcobalamin [extracellular space] + ATP [cytosol] + H2O [cytosol] → Adenosylcobalamin [cytosol] + ADP [cytosol] + H+ [cytosol] + phosphate [cytosol]. Adenosylcobalamin transport via ABC system, encoded by 208435.3.762_58.peg. MetaNetX MNXR79875.
- L-alanyl-L-aspartate [extracellular space] + ATP [cytosol] + H2O [cytosol] → ADP [cytosol] + L-alanyl-L-aspartate [cytosol] + H+ [cytosol] + phosphate [cytosol]. L-alanyl-L-aspartate transport via ABC system, encoded by SAG0152 or (SAG0150 or SAG1516) or (SAG0151 or SAG1515) or (SAG0979 or SAG0148). MetaNetX MNXR66728.
- L-alanyl-L-glutamine [extracellular space] + ATP [cytosol] + H2O [cytosol] → ADP [cytosol] + L-alanyl-L-glutamine [cytosol] + H+ [cytosol] + phosphate [cytosol]. L-alanyl-L-glutamine transport via ABC system, encoded by SAG0152 or (SAG1516 or SAG0150) or (SAG0151 or SAG1515) or (SAG0979 or SAG0148). MetaNetX MNXR66733.
- L-alanyl-L-glutamate [extracellular space] + ATP [cytosol] + H2O [cytosol] → ADP [cytosol] + L-alanyl-L-glutamate [cytosol] + H+ [cytosol] + phosphate [cytosol]. L-alanyl-L-glutamate transport via ABC system, encoded by SAG0152 or (SAG0150 or SAG1516) or (SAG1515 or SAG0151) or (SAG0148 or SAG0979). MetaNetX MNXR27782.
- L-alanylglycine [extracellular space] + ATP [cytosol] + H2O [cytosol] → ADP [cytosol] + L-alanylglycine [cytosol] + H+ [cytosol] + phosphate [cytosol]. L-alanylglycine transport via ABC system, encoded by SAG0152 or (SAG1516 or SAG0150) or (SAG0151 or SAG1515) or (SAG0148 or SAG0979). MetaNetX MNXR66734.
- L-alanyl-L-histidine [extracellular space] + ATP [cytosol] + H2O [cytosol] → ADP [cytosol] + L-alanyl-L-histidine [cytosol] + H+ [cytosol] + phosphate [cytosol]. L-alanyl-L-histidine transport via ABC system, encoded by SAG0152 or (SAG1516 or SAG0150) or (SAG0151 or SAG1515) or (SAG0148 or SAG0979). MetaNetX MNXR66735.
- L-alanyl-L-leucine [extracellular space] + ATP [cytosol] + H2O [cytosol] → ADP [cytosol] + L-alanyl-L-leucine [cytosol] + H+ [cytosol] + phosphate [cytosol]. L-alanyl-L-leucine transport via ABC system, encoded by SAG0152 or (SAG1516 or SAG0150) or (SAG0151 or SAG1515) or (SAG0148 or SAG0979). MetaNetX MNXR66736.
- L-alanyl-L-threonine [extracellular space] + ATP [cytosol] + H2O [cytosol] → ADP [cytosol] + L-alanyl-L-threonine [cytosol] + H+ [cytosol] + phosphate [cytosol]. L-alanyl-L-threonine transport via ABC system, encoded by SAG0152 or (SAG0150 or SAG1516) or (SAG0151 or SAG1515) or (SAG0979 or SAG0148). MetaNetX MNXR79909.
- L-alanine [extracellular space] + H+ [extracellular space] ⇌ L-alanine [cytosol] + H+ [cytosol]. L-Alanine Reversible Transport via Proton Symport, encoded by NP_688154.1. MetaNetX MNXR95704.
- 4-Hydroxyalprazolam Glucuronide [extracellular space] + H+ [extracellular space] → 4-Hydroxyalprazolam Glucuronide [cytosol] + H+ [cytosol]. Glucuronate transport in via proton symport 4-Hydroxyalprazolam Glucuronide, no gene assigned.
- 4-Hydroxyalprazolam [cytosol] → 4-Hydroxyalprazolam [extracellular space]. beta-glucuronidase reaction product export 4-Hydroxyalprazolam, no gene assigned.
- Alpha-Hydroxyalprazolam Glucuronide [extracellular space] + H+ [extracellular space] → Alpha-Hydroxyalprazolam Glucuronide [cytosol] + H+ [cytosol]. Glucuronate transport in via proton symport Alpha-Hydroxyalprazolam Glucuronide, no gene assigned.
- Alpha-Hydroxyalprazolam [cytosol] → Alpha-Hydroxyalprazolam [extracellular space]. beta-glucuronidase reaction product export Alpha-Hydroxyalprazolam, no gene assigned.
- Desmethylalfentanil Glucuronide (AM14 Glucuronide) [extracellular space] + H+ [extracellular space] → Desmethylalfentanil Glucuronide (AM14 Glucuronide) [cytosol] + H+ [cytosol]. Glucuronate transport in via proton symport Desmethylalfentanil Glucuronide (AM14 Glucuronide), no gene assigned.
- Desmethylalfentanil (AM14) [cytosol] → Desmethylalfentanil (AM14) [extracellular space]. beta-glucuronidase reaction product export Desmethylalfentanil (AM14), no gene assigned.
- AM1c (cyclosporine) [cytosol] → AM1c (cyclosporine) [extracellular space]. beta-glucuronidase reaction product export AM1c (cyclosporine), no gene assigned.
- AM1c-glucuronide (cyclosporine) [extracellular space] + H+ [extracellular space] → AM1c-glucuronide (cyclosporine) [cytosol] + H+ [cytosol]. Glucuronate transport in via proton symport AM1c-glucuronide (cyclosporine), no gene assigned.
- N-(4-Hydroxyphenyl)Propanamide Glucuronide (AM5 Glucuronide) [extracellular space] + H+ [extracellular space] → N-(4-Hydroxyphenyl)Propanamide Glucuronide (AM5 Glucuronide) [cytosol] + H+ [cytosol]. Glucuronate transport in via proton symport N-(4-Hydroxyphenyl)Propanamide Glucuronide (AM5 Glucuronide), no gene assigned.
- N-(4-Hydroxyphenyl)Propanamide (AM5) [cytosol] → N-(4-Hydroxyphenyl)Propanamide (AM5) [extracellular space]. beta-glucuronidase reaction product export N-(4-Hydroxyphenyl)Propanamide (AM5), no gene assigned.
- Desmethylnoralfentanil Glucuronide (AM6 Glucuronide) [extracellular space] + H+ [extracellular space] → Desmethylnoralfentanil Glucuronide (AM6 Glucuronide) [cytosol] + H+ [cytosol]. Glucuronate transport in via proton symport Desmethylnoralfentanil Glucuronide (AM6 Glucuronide), no gene assigned.
- Desmethylnoralfentanil (AM6) [cytosol] → Desmethylnoralfentanil (AM6) [extracellular space]. beta-glucuronidase reaction product export Desmethylnoralfentanil (AM6), no gene assigned.
- Carboxylamiodarone Glucuronide (M19) [extracellular space] + H+ [extracellular space] → Carboxylamiodarone Glucuronide (M19) [cytosol] + H+ [cytosol]. Glucuronate transport in via proton symport Carboxylamiodarone Glucuronide (M19), no gene assigned.
- Carboxylamiodarone (M12) [cytosol] → Carboxylamiodarone (M12) [extracellular space]. beta-glucuronidase reaction product export Carboxylamiodarone (M12), no gene assigned.
- Amiodarone Glucuronide (M16) [extracellular space] + H+ [extracellular space] → Amiodarone Glucuronide (M16) [cytosol] + H+ [cytosol]. Glucuronate transport in via proton symport Amiodarone Glucuronide (M16), no gene assigned.
- Amiodarone [cytosol] → Amiodarone [extracellular space]. beta-glucuronidase reaction product export Amiodarone, no gene assigned.
- Amantadine M6 Glucuronide [extracellular space] + H+ [extracellular space] → Amantadine M6 Glucuronide [cytosol] + H+ [cytosol]. Glucuronate transport in via proton symport Amantadine M6 Glucuronide, no gene assigned.
- Oxidation Product Of M3 M6 [cytosol] → Oxidation Product Of M3 M6 [extracellular space]. beta-glucuronidase reaction product export Oxidation Product Of M3 M6, no gene assigned.
- 4-Aminobenzoylglycine Glucuronide [extracellular space] + H+ [extracellular space] → 4-Aminobenzoylglycine Glucuronide [cytosol] + H+ [cytosol]. Glucuronate transport in via proton symport 4-Aminobenzoylglycine Glucuronide, no gene assigned.
- 4-Aminobenzoylglycine [cytosol] → 4-Aminobenzoylglycine [extracellular space]. beta-glucuronidase reaction product export 4-Aminobenzoylglycine, no gene assigned.
- Arbutin [extracellular space] + Phosphoenolpyruvate [cytosol] → Arbutin 6-phosphate [cytosol] + Pyruvate [cytosol]. arbutin transport via PEP:Pyr PTS, encoded by (SAG0790 or SAG0282) and (SAG0790 or SAG0282) and SAG0822 and (SAG0790 or SAG0282) and unknown gene. MetaNetX MNXR27756.
- L-arabinose [extracellular space] + ATP [cytosol] + H2O [cytosol] → ADP [cytosol] + L-arabinose [cytosol] + H+ [cytosol] + phosphate [cytosol]. L-arabinose transport via ABC system (EC 3.6.3.17), encoded by SAG1925. MetaNetX MNXR774.
- L-arginine [extracellular space] + ATP [cytosol] + H2O [cytosol] → ADP [cytosol] + L-arginine [cytosol] + H+ [cytosol] + phosphate [cytosol]. L-arginine transport via ABC system (EC 3.6.3.21), encoded by 208435.3.134_30.peg. MetaNetX MNXR785.
- L-arginine [extracellular space] + Ornithine [cytosol] ⇌ L-arginine [cytosol] + Ornithine [extracellular space]. Y+Lat2 Utilized Transport, encoded by 208435.3.2127.peg or 208435.3.2169.peg. MetaNetX MNXR30738.
- L-arginine [extracellular space] + H+ [extracellular space] → L-arginine [cytosol] + H+ [cytosol]. L arginine transport in via proton symport, no gene assigned. MetaNetX MNXR786.
- Arsenobetaine [extracellular space] + ATP [cytosol] + H2O [cytosol] → ADP [cytosol] + Arsenobetaine [cytosol] + H+ [cytosol] + phosphate [cytosol]. arsenobetaine transport in via ABC system, encoded by SAG1796 and SAG1796 and SAG1797. MetaNetX MNXR79898.
- Arsenobetaine [extracellular space] + H+ [extracellular space] ⇌ Arsenobetaine [cytosol] + H+ [cytosol]. arsenobetaine transport in via proton symport, encoded by SAG1122. MetaNetX MNXR79899.
- L-asparagine [extracellular space] + H+ [extracellular space] ⇌ L-asparagine [cytosol] + H+ [cytosol]. L-asparagine reversible transport via proton symport, no gene assigned. MetaNetX MNXR849.
- L-aspartate [extracellular space] + H+ [extracellular space] ⇌ L-aspartate [cytosol] + H+ [cytosol]. L-aspartate reversible transport via proton symport, no gene assigned. MetaNetX MNXR873.
- atorvastatin-acid [cytosol] → atorvastatin-acid [extracellular space]. beta-glucuronidase reaction product export atorvastatin-acid, no gene assigned.
- atorvastatin-acyl-glucuronide / G2 [extracellular space] + H+ [extracellular space] → atorvastatin-acyl-glucuronide / G2 [cytosol] + H+ [cytosol]. Glucuronate transport in via proton symport atorvastatin-acyl-glucuronide / G2, no gene assigned.
- atorvastatin-ether-glucuronide -G1 [extracellular space] + H+ [extracellular space] → atorvastatin-ether-glucuronide -G1 [cytosol] + H+ [cytosol]. Glucuronate transport in via proton symport atorvastatin-ether-glucuronide -G1, no gene assigned.
- atorvastatin-lactone-ether-glucuronide / G3 [extracellular space] + H+ [extracellular space] → atorvastatin-lactone-ether-glucuronide / G3 [cytosol] + H+ [cytosol]. Glucuronate transport in via proton symport atorvastatin-lactone-ether-glucuronide / G3, no gene assigned.
- atorvastatin-lactone [cytosol] → atorvastatin-lactone [extracellular space]. beta-glucuronidase reaction product export atorvastatin-lactone, no gene assigned.
- Bis-(P-Hydroxy-Phenyl)-Pyridyl-2-Methane Glucuronide [extracellular space] + H+ [extracellular space] → Bis-(P-Hydroxy-Phenyl)-Pyridyl-2-Methane Glucuronide [cytosol] + H+ [cytosol]. Glucuronate transport in via proton symport Bis-(P-Hydroxy-Phenyl)-Pyridyl-2-Methane Glucuronide, no gene assigned.
- (Bis-(P-Hydroxyphenyl)-Pyridyl-2-Methane [cytosol] → (Bis-(P-Hydroxyphenyl)-Pyridyl-2-Methane [extracellular space]. beta-glucuronidase reaction product export (Bis-(P-Hydroxyphenyl)-Pyridyl-2-Methane, no gene assigned.
- BILR 355 [cytosol] → BILR 355 [extracellular space]. beta-glucuronidase reaction product export BILR 355, no gene assigned.
- BILR M10 [extracellular space] + H+ [extracellular space] → BILR M10 [cytosol] + H+ [cytosol]. Glucuronate transport in via proton symport BILR M10, no gene assigned.
- BILR M12 [extracellular space] + H+ [extracellular space] → BILR M12 [cytosol] + H+ [cytosol]. Glucuronate transport in via proton symport BILR M12, no gene assigned.
- BILR M14 [cytosol] → BILR M14 [extracellular space]. beta-glucuronidase reaction product export BILR M14, no gene assigned.
- BILR M15 [extracellular space] + H+ [extracellular space] → BILR M15 [cytosol] + H+ [cytosol]. Glucuronate transport in via proton symport BILR M15, no gene assigned.
- BILR M16 [extracellular space] + H+ [extracellular space] → BILR M16 [cytosol] + H+ [cytosol]. Glucuronate transport in via proton symport BILR M16, no gene assigned.
- BILR M7 [cytosol] → BILR M7 [extracellular space]. beta-glucuronidase reaction product export BILR M7, no gene assigned.
- Bosentan Glucuronide [extracellular space] + H+ [extracellular space] → Bosentan Glucuronide [cytosol] + H+ [cytosol]. Glucuronate transport in via proton symport Bosentan Glucuronide, no gene assigned.
- Bosentan [cytosol] → Bosentan [extracellular space]. beta-glucuronidase reaction product export Bosentan, no gene assigned.
- Benzoic Acid Glucuronide [extracellular space] + H+ [extracellular space] → Benzoic Acid Glucuronide [cytosol] + H+ [cytosol]. Glucuronate transport in via proton symport Benzoic Acid Glucuronide, no gene assigned.
- benzoate [cytosol] → benzoate [extracellular space]. beta-glucuronidase reaction product export Benzoate, no gene assigned.
- S-carboxy ibuprofen glucuronide [extracellular space] + H+ [extracellular space] → S-carboxy ibuprofen glucuronide [cytosol] + H+ [cytosol]. Glucuronate transport in via proton symport (in),S-carboxy ibuprofen glucuronide, no gene assigned.
- S-carboxy ibuprofen [cytosol] → S-carboxy ibuprofen [extracellular space]. beta-glucuronidase reaction product export,S-carboxy ibuprofen, no gene assigned.
- calcium(2+) [extracellular space] + H+ [cytosol] → calcium(2+) [cytosol] + H+ [extracellular space]. Calcium transport via proton antiport, irreversible, no gene assigned. MetaNetX MNXR1036.
- Carbamazepine Glucuronide [extracellular space] + H+ [extracellular space] → Carbamazepine Glucuronide [cytosol] + H+ [cytosol]. Glucuronate transport in via proton symport Carbamazepine Glucuronide, no gene assigned.
- Carbamazepine [cytosol] → Carbamazepine [extracellular space]. beta-glucuronidase reaction product export Carbamazepine, no gene assigned.
- ATP [cytosol] + Cadmium [cytosol] + H2O [cytosol] → ADP [cytosol] + Cadmium [extracellular space] + H+ [cytosol] + phosphate [cytosol]. cadmium transport out via ABC system (EC 3.6.3.3, 3.6.3.46), encoded by SAG1262 or SAG1257. MetaNetX MNXR19981.
- Cadmium [cytosol] + H+ [extracellular space] + potassium [extracellular space] ⇌ Cadmium [extracellular space] + H+ [cytosol] + potassium [cytosol]. cadmium transport out via antiport, reversible, encoded by SAG0430. MetaNetX MNXR79902.
- potassium [extracellular space] ⇌ potassium [cytosol]. potassium transport via uniport reversible (facilitated diffusion), no gene assigned. MetaNetX MNXR3189.
- H+ [extracellular space] + potassium [cytosol] → H+ [cytosol] + potassium [extracellular space]. potassium proton antiporter irreversible, encoded by (SAG1630 or SAG1591) or (SAG1590 or SAG1631).
- H+ [extracellular space] + potassium [extracellular space] + Zinc [cytosol] ⇌ H+ [cytosol] + potassium [cytosol] + Zinc [extracellular space]. Zinc transport out via antiport, encoded by SAG0430. MetaNetX MNXR27629.
- ATP [cytosol] + H2O [cytosol] + Zinc [extracellular space] → ADP [cytosol] + H+ [cytosol] + phosphate [cytosol] + Zinc [cytosol]. zinc transport via ABC system (EC 3.6.3.5), encoded by SAG0155 and SAG0156 and unknown gene. MetaNetX MNXR5385.
- CD6168 Glucuronide [extracellular space] + H+ [extracellular space] → CD6168 Glucuronide [cytosol] + H+ [cytosol]. Glucuronate transport in via proton symport CD6168 Glucuronide, no gene assigned.
- CD6168 [cytosol] → CD6168 [extracellular space]. beta-glucuronidase reaction product export CD6168, no gene assigned.
- cellobiose [extracellular space] + Phosphoenolpyruvate [cytosol] → 6-Phospho-beta-D-glucosyl-(1,4)-D-glucose [cytosol] + Pyruvate [cytosol]. cellobiose transport via PEPPyr PTS, encoded by (SAG0328 and SAG0330) or SAG0329. MetaNetX MNXR66727.
- ATP [cytosol] + L-cysteinylglycine [extracellular space] + H2O [cytosol] → ADP [cytosol] + L-cysteinylglycine [cytosol] + H+ [cytosol] + phosphate [cytosol]. L-cysteinylglycine transport via ABC system, encoded by SAG0152 or (SAG0150 or SAG1516) or (SAG0151 or SAG1515) or (SAG0979 or SAG0148). MetaNetX MNXR1130.
- Chloramphenicol 3-Glucuronide [extracellular space] + H+ [extracellular space] → Chloramphenicol 3-Glucuronide [cytosol] + H+ [cytosol]. Glucuronate transport in via proton symport Chloramphenicol 3-Glucuronide, no gene assigned.
- Chloramphenicol [cytosol] → Chloramphenicol [extracellular space]. beta-glucuronidase reaction product export Chloramphenicol, no gene assigned.
- ATP [cytosol] + Choline [extracellular space] + H2O [cytosol] → ADP [cytosol] + Choline [cytosol] + H+ [cytosol] + phosphate [cytosol]. choline transport via ABC system, encoded by SAG0243 and SAG0242 and SAG0244 and SAG0241. MetaNetX MNXR1145.
- ATP [cytosol] + Choline sulfate [extracellular space] + H2O [cytosol] → ADP [cytosol] + Choline sulfate [cytosol] + H+ [cytosol] + phosphate [cytosol]. Choline ABC transport, encoded by SAG0243 and SAG0242 and SAG0244 and SAG0241. MetaNetX MNXR1157.
- Carboxycelecoxib Glucuronide [extracellular space] + H+ [extracellular space] → Carboxycelecoxib Glucuronide [cytosol] + H+ [cytosol]. Glucuronate transport in via proton symport Carboxycelecoxib Glucuronide, no gene assigned.
- Carboxycelecoxib [cytosol] → Carboxycelecoxib [extracellular space]. beta-glucuronidase reaction product export Carboxycelecoxib, no gene assigned.
- Celecoxib Glucuronide [extracellular space] + H+ [extracellular space] → Celecoxib Glucuronide [cytosol] + H+ [cytosol]. Glucuronate transport in via proton symport Celecoxib Glucuronide, no gene assigned.
- Celecoxib [cytosol] → Celecoxib [extracellular space]. beta-glucuronidase reaction product export Celecoxib, no gene assigned.
- Clopidogrel Carboxylic Acid [cytosol] → Clopidogrel Carboxylic Acid [extracellular space]. beta-glucuronidase reaction product export Clopidogrel Carboxylic Acid, no gene assigned.
- Clopidogrel Acyl-Beta-D-Glucuronide [extracellular space] + H+ [extracellular space] → Clopidogrel Acyl-Beta-D-Glucuronide [cytosol] + H+ [cytosol]. Glucuronate transport in via proton symport Clopidogrel Acyl-Beta-D-Glucuronide, no gene assigned.
- CO2 [extracellular space] ⇌ CO2 [cytosol]. CO2 Transporter via Diffusion, no gene assigned. MetaNetX MNXR96810.
- Co2+ [cytosol] ⇌ Co2+ [extracellular space]. cobalt transport in/out via permease (no H+), encoded by SAG0447 or SAG1711 or SAG0875. MetaNetX MNXR82021.
- ATP [cytosol] + L-Carnitine [extracellular space] + H2O [cytosol] → ADP [cytosol] + L-Carnitine [cytosol] + H+ [cytosol] + phosphate [cytosol]. L-carnitine transport via ABC system, encoded by SAG0242 and SAG0243 and SAG0244 and SAG0241. MetaNetX MNXR93923.
- cerivastatin-M1 [cytosol] → cerivastatin-M1 [extracellular space]. beta-glucuronidase reaction product export cerivastatin-M1, no gene assigned.
- cerivastatin-M23 [cytosol] → cerivastatin-M23 [extracellular space]. beta-glucuronidase reaction product export cerivastatin-M23, no gene assigned.

Subsystem: Transport, extracellular